A KEGG organism pathway
Organism: Alcanivorax sp. NBRC 101098 (Prokaryotes > Bacteria > other Gammaproteobacteria > Alcanivorax)
Derived from the reference map by orthology, which does not show that the pathway is active here.

Reaction sequence 1 (genes listed for only part of it):
1. Sulfur-carrier protein => Adenylyl-[sulfur-carrier protein]. Reaction R07459. No gene is listed for this step.
2. Adenylyl-[sulfur-carrier protein] => Thiocarboxy-[sulfur-carrier protein]. Reaction R07461. No gene is listed for this step.
3. New starting compound: Glycine => Iminoglycine. Glycine + Oxygen <=> Iminoglycine + Hydrogen peroxide (R07463, EC 1.4.3.19). Catalysed by glycine oxidase: AS19_04850.
4. 1-Deoxy-D-xylulose 5-phosphate + Iminoglycine + Thiocarboxy-[sulfur-carrier protein] => 2-[(2R,5Z)-2-Carboxy-4-methylthiazol-5(2H)-ylidene]ethyl phosphate. 1-Deoxy-D-xylulose 5-phosphate + Iminoglycine + Thiocarboxy-[sulfur-carrier protein] <=> 2-[(2R,5Z)-2-Carboxy-4-methylthiazol-5(2H)-ylidene]ethyl phosphate + Sulfur-carrier protein + 2 H2O (R10247, EC 2.8.1.10). Catalysed by thiazole synthase: AS19_26220.
5. 2-[(2R,5Z)-2-Carboxy-4-methylthiazol-5(2H)-ylidene]ethyl phosphate => 2-(2-Carboxy-4-methylthiazol-5-yl)ethyl phosphate. Reaction R09977. No gene is listed for this step.
6. New starting compound: Aminoimidazole ribotide => 4-Amino-2-methyl-5-(phosphooxymethyl)pyrimidine. Aminoimidazole ribotide + S-Adenosyl-L-methionine <=> 4-Amino-2-methyl-5-(phosphooxymethyl)pyrimidine + 5'-Deoxyadenosine + L-Methionine + Formate + CO (R03472, EC 4.1.99.17). Catalysed by phosphomethylpyrimidine synthase: AS19_25470.
7. 4-Amino-2-methyl-5-(phosphooxymethyl)pyrimidine => 4-Amino-5-hydroxymethyl-2-methylpyrimidine diphosphate. ATP + 4-Amino-2-methyl-5-(phosphooxymethyl)pyrimidine <=> ADP + 4-Amino-5-hydroxymethyl-2-methylpyrimidine diphosphate (R04509, EC 2.7.4.7). Catalysed by hydroxymethylpyrimidine/phosphomethylpyrimidine kinase: AS19_03680.
8. 4-Amino-5-hydroxymethyl-2-methylpyrimidine diphosphate + 2-(2-Carboxy-4-methylthiazol-5-yl)ethyl phosphate => Thiamin monophosphate. 4-Amino-5-hydroxymethyl-2-methylpyrimidine diphosphate + 2-(2-Carboxy-4-methylthiazol-5-yl)ethyl phosphate <=> Thiamin monophosphate + Diphosphate + CO2 (R10712, EC 2.5.1.3). Catalysed by thiamine-phosphate pyrophosphorylase: AS19_03670.
9. Thiamin monophosphate => Thiamin diphosphate. ATP + Thiamin monophosphate <=> ADP + Thiamin diphosphate (R00617, EC 2.7.4.16). Catalysed by thiamine-monophosphate kinase: AS19_22230.

Reaction sequence 2 (genes listed for only part of it):
1. 5-(2-Hydroxyethyl)-4-methylthiazole => 4-Methyl-5-(2-phosphooxyethyl)thiazole. Reaction R04448. No gene is listed for this step.
2. New starting compound: 4-Amino-5-hydroxymethyl-2-methylpyrimidine => 4-Amino-2-methyl-5-(phosphooxymethyl)pyrimidine. ATP + 4-Amino-5-hydroxymethyl-2-methylpyrimidine <=> ADP + 4-Amino-2-methyl-5-(phosphooxymethyl)pyrimidine (R03471, EC 2.7.1.49). Catalysed by hydroxymethylpyrimidine/phosphomethylpyrimidine kinase: AS19_03680.
3. 4-Amino-2-methyl-5-(phosphooxymethyl)pyrimidine => 4-Amino-5-hydroxymethyl-2-methylpyrimidine diphosphate. Reaction R04509 (AS19_03680), as in step 7 of reaction sequence 1.
4. 4-Amino-5-hydroxymethyl-2-methylpyrimidine diphosphate + 4-Methyl-5-(2-phosphooxyethyl)thiazole => Thiamin monophosphate. 4-Amino-5-hydroxymethyl-2-methylpyrimidine diphosphate + 4-Methyl-5-(2-phosphooxyethyl)thiazole <=> Diphosphate + Thiamin monophosphate (R03223, EC 2.5.1.3). Catalysed by thiamine-phosphate pyrophosphorylase: AS19_03670.

Further reactions:
Thiamin monophosphate => Thiamine. Thiamin monophosphate + H2O <=> Thiamine + Orthophosphate (R02135, EC 3.1.3.100). Catalysed by ribosome biogenesis GTPase / thiamine phosphate phosphatase: AS19_22650.
Thiamin diphosphate => Thiamin monophosphate. Thiamin diphosphate + H2O <=> Thiamin monophosphate + Orthophosphate (R00615, EC 3.6.1.-). Catalysed by ribosome biogenesis GTPase / thiamine phosphate phosphatase: AS19_22650.
Thiamin diphosphate => Thiamin triphosphate. Thiamin diphosphate + ADP <=> Thiamin triphosphate + AMP (R11319, EC 2.7.4.3). Catalysed by adenylate kinase: AS19_08900.
D-Glyceraldehyde 3-phosphate + Pyruvate => 1-Deoxy-D-xylulose 5-phosphate. Pyruvate + D-Glyceraldehyde 3-phosphate <=> 1-Deoxy-D-xylulose 5-phosphate + CO2 (R05636, EC 2.2.1.7). Catalysed by 1-deoxy-D-xylulose-5-phosphate synthase: AS19_22200.
[Enzyme]-cysteine + L-Cysteine => [Enzyme]-S-sulfanylcysteine. [Enzyme]-cysteine + L-Cysteine <=> [Enzyme]-S-sulfanylcysteine + L-Alanine (R07460, EC 2.8.1.7). Catalysed by cysteine desulfurase: AS19_19370.

This pathway is Thiamine metabolism - Alcanivorax sp. NBRC 101098.
KEGG pathway aln00730
Class: Metabolism > Metabolism of cofactors and vitamins
